One subsystem of ModelinRefCondition_adocbl_c (bgoli/cbmpy-dev), a genome-scale metabolic model of an organism or community that the file does not name: 13 reactions.
The model file names no subsystems; reactions are grouped by the subsystem or pathway that their identifiers have in BiGG, VMH, KEGG or MetaCyc, so a group may be only a fragment of its pathway.

reaction | equation | compartment | EC | gene rule | PMID
Geranylgeranyl-diphosphate_geranylgeranyl-diphosphate geranylgeranyltransferase | 2 Geranylgeranyl diphosphate => Diphosphate + Prephytoene diphosphate | cytosol | 2.5.1.32, 2.5.1.99 | - | -
prephytoene diphosphate_geranylgeranyl-diphosphategeranylgeranyltransferase | Prephytoene diphosphate => Diphosphate + Phytoene | cytosol | - | - | -
Phytoene dehydrogenase | NAD+ + Phytoene => H+ + NADH + Phytofluene | cytosol | - | - | -
Phytofluene dehydrogenase(2) | NADP+ + Phytofluene => H+ + NADPH + zeta-Carotene | cytosol | - | - | -
zeta-carotene desaturase | H+ + O2 + NADPH + zeta-Carotene => 2 H2O + NADP+ + Neurosporene | cytosol | - | - | -
zeta-carotene desaturase(2) | H+ + O2 + NADPH + Neurosporene => 2 H2O + NADP+ + Lycopene | cytosol | - | - | -
Lycopene cyclase | Lycopene => gamma-Carotene | cytosol | 5.5.1.19 | - | -
gamma carotene bcyclase | gamma-Carotene => beta-Carotene | cytosol | 5.5.1.19 | - | -
beta-carotene ketolase | O2 + beta-Carotene => H2O + Echinenone | cytosol | 1.13.99, 1.14.99 | - | -
beta-carotene hydroxylase | H+ + O2 + NADPH + beta-Carotene => H2O + NADP+ + beta-Cryptoxanthin | cytosol | - | - | -
beta-carotene hydroxylase | H+ + O2 + NADPH + beta-Cryptoxanthin => H2O + NADP+ + Zeaxanthin | cytosol | - | - | -
Phytofluene dehydrogenase | NAD+ + Phytofluene => H+ + NADH + zeta-Carotene | cytosol | - | - | -
Phytoene dehydrogenase(2) | NADP+ + Phytoene => H+ + NADPH + Phytofluene | cytosol | - | - | -

Subsystem: Carotenoid biosynthesis